EMBL GEMs Lactobacillus panis DSM 6035: Pyrimidine metabolism
Organism: Lactobacillus panis DSM 6035
5 reactions and 4 genes.
The model file names no subsystems; reactions are grouped by the subsystem or pathway that their identifiers have in BiGG, VMH, KEGG or MetaCyc, so a group may be only a fragment of its pathway.

- DCMP + H+ + H2O <-> DUMP + Ammonium in the cytosol. DCMP deaminase (EC 3.5.4.12), encoded by WP_047769075.1.
- H2O + UTP -> H+ + Phosphate + UDP in the cytosol. Nucleoside-triphosphatase (UTP) (EC 3.6.1.5), encoded by WP_053003058.1.
- Cytosine + Alpha-D-Ribose 1-phosphate -> Cytidine + Phosphate in the cytosol. Pyrimidine-nucleoside phosphorylase (cytosine) (EC 2.4.2.2), encoded by WP_047768965.1.
- Cytidine + ITP -> CMP + H+ + IDP in the cytosol. ITP:cytidine 5'-phosphotransferase (EC 2.7.1.48), encoded by WP_047768816.1.
- ITP + Uridine -> H+ + IDP + UMP in the cytosol. Uridine kinase (ITP:Uridine) (EC 2.7.1.48), encoded by WP_047768816.1.